A KEGG organism pathway
Organism: Ruegeria sp. TM1040 (Prokaryotes > Bacteria > Alphaproteobacteria > Ruegeria)
Genes are placed on KEGG's reference pathway by orthology. The organism may not use every step.

[Reactions]
2-Hydroxymuconate <=> gamma-Oxalocrotonate (R03966, EC 5.3.2.6). Catalysed by 4-oxalocrotonate tautomerase: TM1040_3281.
2-Hydroxy-5-methyl-cis,cis-muconate <=> 2-Oxo-5-methyl-cis-muconate (R05389, EC 5.3.2.6). Catalysed by 4-oxalocrotonate tautomerase: TM1040_3281.
trans-Cinnamate => cis-3-(3-Carboxyethenyl)-3,5-cyclohexadiene-1,2-diol. trans-Cinnamate + Oxygen + NADH + H+ <=> cis-3-(3-Carboxyethenyl)-3,5-cyclohexadiene-1,2-diol + NAD+ (R06783, EC 1.14.12.19). Catalysed by 3-phenylpropionate/trans-cinnamate dioxygenase ferredoxin reductase component: TM1040_2471.
trans-3-Hydroxycinnamate => trans-2,3-Dihydroxycinnamate. trans-3-Hydroxycinnamate + Oxygen + NADH + H+ <=> trans-2,3-Dihydroxycinnamate + H2O + NAD+ (R06787, EC 1.14.13.127). Catalysed by 3-(3-hydroxy-phenyl)propionate hydroxylase: TM1040_2624.
2-Hydroxy-5-carboxymethylmuconate semialdehyde => 5-Carboxymethyl-2-hydroxymuconate. 2-Hydroxy-5-carboxymethylmuconate semialdehyde + NAD+ + H2O <=> 5-Carboxymethyl-2-hydroxymuconate + NADH + H+ (R04418, EC 1.2.1.60). Catalysed by 5-carboxymethyl-2-hydroxymuconic-semialdehyde dehydrogenase: TM1040_3468.
5-Carboxymethyl-2-hydroxymuconate <=> 5-Carboxy-2-oxohept-3-enedioate (R04379, EC 5.3.3.10). Catalysed by 5-carboxymethyl-2-hydroxymuconate isomerase: TM1040_3469.
2-Oxo-2,3-dihydrofuran-5-acetate => 3-Oxoadipate. 2-Oxo-2,3-dihydrofuran-5-acetate + H2O <=> 3-Oxoadipate (R02991, EC 3.1.1.24). Catalysed by 3-oxoadipate enol-lactonase: TM1040_0560, TM1040_3567.
3,4-Dihydroxybenzoate => 3-Carboxy-cis,cis-muconate. 3,4-Dihydroxybenzoate + Oxygen <=> 3-Carboxy-cis,cis-muconate (R01631, EC 1.13.11.3). Catalysed by protocatechuate 3,4-dioxygenase, alpha subunit: TM1040_0557; protocatechuate 3,4-dioxygenase, beta subunit: TM1040_0558.
3-Carboxy-cis,cis-muconate => 2-Carboxy-2,5-dihydro-5-oxofuran-2-acetate. 2-Carboxy-2,5-dihydro-5-oxofuran-2-acetate <=> 3-Carboxy-cis,cis-muconate (R03307, EC 5.5.1.2). Catalysed by 3-carboxy-cis,cis-muconate cycloisomerase: TM1040_0555.
2-Carboxy-2,5-dihydro-5-oxofuran-2-acetate => 2-Oxo-2,3-dihydrofuran-5-acetate. 2-Carboxy-2,5-dihydro-5-oxofuran-2-acetate <=> 2-Oxo-2,3-dihydrofuran-5-acetate + CO2 (R03470, EC 4.1.1.44). Catalysed by 4-carboxymuconolactone decarboxylase: pcaC (TM1040_0559), TM1040_0755.
4-Hydroxybenzoate => 3,4-Dihydroxybenzoate. 4-Hydroxybenzoate + Oxygen + NADPH + H+ <=> 3,4-Dihydroxybenzoate + NADP+ + H2O (R01298, EC 1.14.13.2). Catalysed by p-hydroxybenzoate 3-monooxygenase: TM1040_0561.
epsilon-Caprolactone => 6-Hydroxyhexanoic acid. epsilon-Caprolactone + H2O <=> 6-Hydroxyhexanoic acid (R03751, EC 3.1.1.83). Catalysed by epsilon-lactone hydrolase: TM1040_0451.
2,4-Dichlorophenoxyacetate => 2,4-Dichlorophenol. 2,4-Dichlorophenoxyacetate + 2-Oxoglutarate + Oxygen <=> 2,4-Dichlorophenol + Glyoxylate + Succinate + CO2 (R05419, EC 1.14.11.-). Catalysed by 2,4-dichlorophenoxyacetate dioxygenase: TM1040_3050.
4-Chlorophenoxyacetate => 4-Chlorophenol. 4-Chlorophenoxyacetate + 2-Oxoglutarate + Oxygen <=> 4-Chlorophenol + Glyoxylate + Succinate + CO2 (R05493, EC 1.14.11.-). Catalysed by 2,4-dichlorophenoxyacetate dioxygenase: TM1040_3050.
(4R,7R)-4-Isopropenyl-7-methyl-2-oxo-oxepanone => (3R)-6-Hydroxy-3-isopropenyl-heptanoate. (4R,7R)-4-Isopropenyl-7-methyl-2-oxo-oxepanone + H2O <=> (3R)-6-Hydroxy-3-isopropenyl-heptanoate (R06390, EC 3.1.1.83). Catalysed by epsilon-lactone hydrolase: TM1040_0451.
3-(3-Hydroxyphenyl)propanoic acid => 3-(2,3-Dihydroxyphenyl)propanoate. 3-(3-Hydroxyphenyl)propanoic acid + Oxygen + NADH + H+ <=> 3-(2,3-Dihydroxyphenyl)propanoate + H2O + NAD+ (R06786, EC 1.14.13.127). Catalysed by 3-(3-hydroxy-phenyl)propionate hydroxylase: TM1040_2624.
Phenylpropanoate => cis-3-(Carboxy-ethyl)-3,5-cyclo-hexadiene-1,2-diol. Phenylpropanoate + Oxygen + NADH + H+ <=> cis-3-(Carboxy-ethyl)-3,5-cyclo-hexadiene-1,2-diol + NAD+ (R06782, EC 1.14.12.19). Catalysed by 3-phenylpropionate/trans-cinnamate dioxygenase ferredoxin reductase component: TM1040_2471.
1-Hydroxymethylnaphthalene => 1-Naphthaldehyde. 1-Hydroxymethylnaphthalene + NAD+ <=> 1-Naphthaldehyde + NADH + H+ (R06917, EC 1.1.1.1). Catalysed by S-(hydroxymethyl)glutathione dehydrogenase / alcohol dehydrogenase: TM1040_0536, TM1040_3672; alcohol dehydrogenase, propanol-preferring: TM1040_0040.
(2-Naphthyl)methanol => 2-Naphthaldehyde. (2-Naphthyl)methanol + NAD+ <=> 2-Naphthaldehyde + NADH + H+ (R06927, EC 1.1.1.1). Catalysed by S-(hydroxymethyl)glutathione dehydrogenase / alcohol dehydrogenase: TM1040_0536, TM1040_3672; alcohol dehydrogenase, propanol-preferring: TM1040_0040.

The pathway described above: Degradation of aromatic compounds - Ruegeria sp. TM1040
KEGG pathway sit01220
Class: Pathway map
